Pathway: Biosynthesis of secondary metabolites - Actinomycetospora sp. NBC_00405 (part 2 of 3)
KEGG pathway acty01110
Organism: Actinomycetospora sp. NBC_00405 (Prokaryotes > Bacteria > Actinomycetota > Actinomycetospora)
Genes are placed on KEGG's reference pathway by orthology. The organism may not use every step.

Ornithine-ammonia cycle (module M00978, partly present):
1) Ammonia <=> L-Glutamine. ATP + L-Glutamate + Ammonia <=> ADP + Orthophosphate + L-Glutamine (R00253, EC 6.3.1.2). Catalysed by glutamine synthetase: glnA (OG774_02815), glnA (OG774_02845), OG774_09560, glnT (OG774_13730).
2) L-Glutamine <=> Carbamoyl phosphate. 2 ATP + L-Glutamine + HCO3- + H2O <=> 2 ADP + Orthophosphate + L-Glutamate + Carbamoyl phosphate (R00575, EC 6.3.5.5). Catalysed by carbamoyl-phosphate synthase large subunit: carB (OG774_05915); carbamoyl-phosphate synthase small subunit: carA (OG774_05920).
3) Carbamoyl phosphate <=> L-Citrulline. Carbamoyl phosphate + L-Ornithine <=> Orthophosphate + L-Citrulline (R01398, EC 2.1.3.3). Catalysed by ornithine carbamoyltransferase: argF (OG774_03620).
4) L-Citrulline <=> N-(L-Arginino)succinate. ATP + L-Citrulline + L-Aspartate <=> AMP + Diphosphate + N-(L-Arginino)succinate (R01954, EC 6.3.4.5). Catalysed by argininosuccinate synthase: OG774_03630.
5) N-(L-Arginino)succinate <=> L-Arginine. N-(L-Arginino)succinate <=> Fumarate + L-Arginine (R01086, EC 4.3.2.1). Catalysed by argininosuccinate lyase: argH (OG774_03635).
6) L-Arginine <=> CO2 + Ammonia. Reaction R13308. No gene is listed for this step.

Pantothenate biosynthesis, valine/L-aspartate => pantothenate (module M00119, partly present):
1) L-Valine <=> 3-Methyl-2-oxobutanoic acid. Reaction R01214 (OG774_02925), as in step 5 of module M00019.
2) 3-Methyl-2-oxobutanoic acid <=> 2-Dehydropantoate. 5,10-Methylenetetrahydrofolate + 3-Methyl-2-oxobutanoic acid + H2O <=> Tetrahydrofolate + 2-Dehydropantoate (R01226, EC 2.1.2.11). Catalysed by 3-methyl-2-oxobutanoate hydroxymethyltransferase: panB (OG774_02805).
3) 2-Dehydropantoate <=> (R)-Pantoate. Reaction R02472. No gene is listed for this step.
4) New starting compound: L-Aspartate <=> beta-Alanine. L-Aspartate <=> beta-Alanine + CO2 (R00489, EC 4.1.1.11, 4.1.1.15). Catalysed by aspartate 1-decarboxylase: OG774_16230; glutamate decarboxylase: OG774_09145.
5) (R)-Pantoate + beta-Alanine <=> Pantothenate. ATP + (R)-Pantoate + beta-Alanine <=> AMP + Diphosphate + Pantothenate (R02473, EC 6.3.2.1). Catalysed by pantoate--beta-alanine ligase: panC (OG774_16235).

Trehalose biosynthesis, D-glucose-1P => trehalose (module M00565, partly present):
1) D-Glucose 1-phosphate <=> ADP-glucose. Reaction R00948. No gene is listed for this step.
2) ADP-glucose <=> Amylose. Reaction R02421. No gene is listed for this step.
3) Amylose <=> Starch (R02110, EC 2.4.1.18). Catalysed by 1,4-alpha-glucan branching enzyme: glgB (OG774_11625); 1,4-alpha-glucan branching enzyme: OG774_11535.
4) Starch <=> Maltodextrin. Starch + n H2O <=> (n+1) Maltodextrin (R11261, EC 3.2.1.68). Catalysed by isoamylase: glgX (OG774_08395), glgX (OG774_11590).
5) Maltodextrin <=> 1-alpha-D-[(1->4)-alpha-D-Glucosyl](n-1)-alpha-D-glucopyranoside (R01824, EC 5.4.99.15). Catalysed by (1->4)-alpha-D-glucan 1-alpha-D-glucosylmutase: treY (OG774_08400).
6) 1-alpha-D-[(1->4)-alpha-D-Glucosyl](n-1)-alpha-D-glucopyranoside <=> alpha,alpha-Trehalose. 1-alpha-D-[(1->4)-alpha-D-Glucosyl](n-1)-alpha-D-glucopyranoside + H2O <=> alpha,alpha-Trehalose + Maltodextrin (R11256, EC 3.2.1.141). Catalysed by maltooligosyltrehalose trehalohydrolase: treZ (OG774_08440).

Phenylalanine biosynthesis, chorismate => phenylpyruvate => phenylalanine (module M00024, partly present):
1) Chorismate <=> Prephenate (R01715, EC 5.4.99.5). Catalysed by chorismate mutase: OG774_25125.
2) Prephenate <=> Phenylpyruvate. Prephenate <=> Phenylpyruvate + H2O + CO2 (R01373, EC 4.2.1.51). Catalysed by prephenate dehydratase: pheA (OG774_19675).
3) Phenylpyruvate <=> L-Phenylalanine. L-Phenylalanine + 2-Oxoglutarate <=> Phenylpyruvate + L-Glutamate (R00694, EC 2.6.1.1, 2.6.1.9). Catalysed by aspartate aminotransferase: OG774_24480; histidinol-phosphate aminotransferase: OG774_06405, cobC, hisC.

Ergothioneine biosynthesis, bacteria, histidine => ergothioneine (module M01062, partly present):
1) L-Glutamate + L-Cysteine => gamma-L-Glutamyl-L-cysteine. ATP + L-Glutamate + L-Cysteine <=> ADP + Orthophosphate + gamma-L-Glutamyl-L-cysteine (R00894, EC 6.3.2.2). Catalysed by glutamate---cysteine ligase: egtA (OG774_05550).
2) New starting compound: L-Histidine => Hercynine. L-Histidine + 3 S-Adenosyl-L-methionine + H+ <=> Hercynine + 3 S-Adenosyl-L-homocysteine (R01169, EC 2.1.1.44). Catalysed by L-histidine Nalpha-methyltransferase: egtD (OG774_05535).
3) gamma-L-Glutamyl-L-cysteine + Hercynine => gamma-L-Glutamyl-S-(hercyn-2-yl)-L-cysteine S-oxide. Hercynine + gamma-L-Glutamyl-L-cysteine + Oxygen <=> gamma-L-Glutamyl-S-(hercyn-2-yl)-L-cysteine S-oxide + H2O (R11013, EC 1.14.99.50). Catalysed by gamma-glutamyl hercynylcysteine S-oxide synthase: egtB (OG774_05545).
4) gamma-L-Glutamyl-S-(hercyn-2-yl)-L-cysteine S-oxide => S-(Hercyn-2-yl)-L-cysteine S-oxide. gamma-L-Glutamyl-S-(hercyn-2-yl)-L-cysteine S-oxide + H2O <=> S-(Hercyn-2-yl)-L-cysteine S-oxide + L-Glutamate (R11021, EC 3.5.1.118). Catalysed by gamma-glutamyl hercynylcysteine S-oxide hydrolase: egtC (OG774_05540).
5) S-(Hercyn-2-yl)-L-cysteine S-oxide => Ergothioneine. Reaction R11023. No gene is listed for this step.

Zeaxanthin biosynthesis, lycopene => beta-carotene => zeaxanthin (module M01045, partly present):
1) Lycopene <=> gamma-Carotene (R05341, EC 5.5.1.19). Catalysed by lycopene beta-cyclase: OG774_05580.
2) gamma-Carotene <=> beta-Carotene (R03824, EC 5.5.1.19). Catalysed by lycopene beta-cyclase: OG774_05580.
3) beta-Carotene <=> beta-Cryptoxanthin. Reaction R07558. No gene is listed for this step.
4) beta-Cryptoxanthin <=> Zeaxanthin. Reaction R07559. No gene is listed for this step.

Further reactions:
OPC8-CoA <=> trans-2-Enoyl-OPC8-CoA. OPC8-CoA + FAD <=> trans-2-Enoyl-OPC8-CoA + FADH2 (R07888, EC 1.3.3.6). Catalysed by acyl-CoA oxidase: OG774_16485.
3-Oxo-OPC8-CoA <=> OPC6-CoA. OPC6-CoA + Acetyl-CoA <=> CoA + 3-Oxo-OPC8-CoA (R07891, EC 2.3.1.16). Catalysed by acetyl-CoA acyltransferase: OG774_14245.
OPC6-CoA <=> trans-2-Enoyl-OPC6-CoA. OPC6-CoA + FAD <=> trans-2-Enoyl-OPC6-CoA + FADH2 (R07892, EC 1.3.3.6). Catalysed by acyl-CoA oxidase: OG774_16485.
3-Oxo-OPC6-CoA <=> OPC4-CoA. OPC4-CoA + Acetyl-CoA <=> CoA + 3-Oxo-OPC6-CoA (R07895, EC 2.3.1.16). Catalysed by acetyl-CoA acyltransferase: OG774_14245.
OPC4-CoA <=> trans-2-Enoyl-OPC4-CoA. OPC4-CoA + FAD <=> trans-2-Enoyl-OPC4-CoA + FADH2 (R07896, EC 1.3.3.6). Catalysed by acyl-CoA oxidase: OG774_16485.
3-Oxo-OPC4-CoA <=> (+)-7-Isojasmonic acid CoA. (+)-7-Isojasmonic acid CoA + Acetyl-CoA <=> CoA + 3-Oxo-OPC4-CoA (R07899, EC 2.3.1.16). Catalysed by acetyl-CoA acyltransferase: OG774_14245.
Acetyl-CoA <=> Acetoacetyl-CoA. 2 Acetyl-CoA <=> CoA + Acetoacetyl-CoA (R00238, EC 2.3.1.16, 2.3.1.9). Catalysed by acetyl-CoA C-acetyltransferase: OG774_13285, OG774_14875, OG774_16350, OG774_16495, OG774_24310, OG774_26715; acetyl-CoA acyltransferase: OG774_14245.
D-Ribulose 1,5-bisphosphate <=> 2-Phosphoglycolate + 3-Phospho-D-glycerate. D-Ribulose 1,5-bisphosphate + Oxygen <=> 3-Phospho-D-glycerate + 2-Phosphoglycolate (R03140, EC 4.1.1.39). Catalysed by ribulose-bisphosphate carboxylase large chain: OG774_15410; ribulose-bisphosphate carboxylase small chain: OG774_15415.
2-Phosphoglycolate <=> Glycolate. 2-Phosphoglycolate + H2O <=> Glycolate + Orthophosphate (R01334, EC 3.1.3.18). Catalysed by phosphoglycolate phosphatase: OG774_17060.
Glycolate + Oxygen <=> Glyoxylate + Hydrogen peroxide (R00475, EC 1.1.3.15). Catalysed by glycolate dehydrogenase FAD-linked subunit: OG774_01155, OG774_10965, OG774_12390; glycolate dehydrogenase FAD-binding subunit: OG774_10970; glycolate dehydrogenase iron-sulfur subunit: OG774_10975.
Hydrogen peroxide <=> Oxygen. 2 Hydrogen peroxide <=> Oxygen + 2 H2O (R00009, EC 1.11.1.6). Catalysed by catalase: OG774_18700.
Glycine <=> L-Serine. 5,10-Methylenetetrahydrofolate + Glycine + H2O <=> Tetrahydrofolate + L-Serine (R00945, EC 2.1.2.1). Catalysed by glycine hydroxymethyltransferase: OG774_11985, OG774_13615.
Glycine <=> Ammonia. Glycine + Tetrahydrofolate + NAD+ <=> 5,10-Methylenetetrahydrofolate + Ammonia + CO2 + NADH + H+ (R01221, EC 1.4.1.27). Catalysed by glycine cleavage system P protein (glycine dehydrogenase): gcvP (OG774_04675); dihydrolipoyl dehydrogenase: lpdA (OG774_02890), lpdA (OG774_04470); glycine cleavage system T protein (aminomethyltransferase): gcvT (OG774_02900); glycine cleavage system H protein: gcvH (OG774_04650).
2-Methoxy-6-all-trans-polyprenyl-1,4-benzoquinol <=> 5-Methoxy-2-methyl-3-(all-trans-polyprenyl)benzene-1,4-diol. S-Adenosyl-L-methionine + 2-Methoxy-6-all-trans-polyprenyl-1,4-benzoquinol <=> S-Adenosyl-L-homocysteine + 5-Methoxy-2-methyl-3-(all-trans-polyprenyl)benzene-1,4-diol (R09737, EC 2.1.1.201). Catalysed by demethylmenaquinone methyltransferase / 2-methoxy-6-polyprenyl-1,4-benzoquinol methylase: OG774_24090.
D-Fructose 6-phosphate <=> D-Mannose 6-phosphate. D-Mannose 6-phosphate <=> D-Fructose 6-phosphate (R00772, EC 5.3.1.8). Catalysed by mannose-6-phosphate isomerase: manA (OG774_12740).
D-Mannose 6-phosphate <=> D-Mannose 1-phosphate (R01818, EC 5.4.2.8). Catalysed by phosphomannomutase: OG774_12755.
D-Mannose 1-phosphate <=> GDP-mannose. GTP + D-Mannose 1-phosphate <=> Diphosphate + GDP-mannose (R00885, EC 2.7.7.13). Catalysed by mannose-1-phosphate guanylyltransferase: OG774_12810.
Tetracenomycin A2 <=> Tetracenomycin C. Tetracenomycin A2 + 2 Oxygen + H2O + 2 NADPH + 2 H+ <=> Tetracenomycin C + 2 NADP+ + 2 H2O (R06704, EC 1.14.13.200). Catalysed by tetracenomycin A2 monooxygenase-dioxygenase: OG774_06650.
Tetracenomycin B2 <=> 8-Demethyltetracenomycin C. Tetracenomycin B2 + 2 Oxygen + H2O + 2 NADPH + 2 H+ <=> 8-Demethyltetracenomycin C + 2 NADP+ + 2 H2O (R10954, EC 1.14.13.200). Catalysed by tetracenomycin A2 monooxygenase-dioxygenase: OG774_06650.
Indoleglycerol phosphate <=> Indole. Indoleglycerol phosphate <=> Indole + D-Glyceraldehyde 3-phosphate (R02340, EC 4.2.1.20). Catalysed by tryptophan synthase alpha chain: trpA; tryptophan synthase beta chain: trpB; tryptophan synthase beta chain: OG774_05725.
L-Methionine <=> S-Adenosyl-L-methionine. Orthophosphate + Diphosphate + S-Adenosyl-L-methionine <=> ATP + L-Methionine + H2O (R00177, EC 2.5.1.6). Catalysed by S-adenosylmethionine synthetase: metK (OG774_05885).
L-4-Hydroxyphenylglycine + L-Arginine + L-Serine <=> Nocardicin G. 5 ATP + 3 L-4-Hydroxyphenylglycine + L-Arginine + L-Serine + H2O <=> 5 AMP + 5 Diphosphate + Nocardicin G + L-4-Hydroxyphenylglycyl-L-arginine (R10880). Catalysed by MbtH protein: OG774_12270.
Erythromycin D <=> Erythromycin C. Erythromycin D + NADPH + H+ + Oxygen <=> Erythromycin C + NADP+ + H2O (R05522, EC 1.14.13.154). Catalysed by erythromycin 12 hydroxylase: OG774_01145.
delta-Carotene <=> alpha-Carotene (R06962, EC 5.5.1.19). Catalysed by lycopene beta-cyclase: OG774_05580.
Fe-coproporphyrin III <=> Heme. Fe-coproporphyrin III + 2 Hydrogen peroxide <=> Heme + 2 CO2 + 4 H2O (R11522, EC 1.3.98.5). Catalysed by hydrogen peroxide-dependent heme synthase: OG774_09410.
L-Arogenate <=> L-Phenylalanine. L-Arogenate <=> L-Phenylalanine + H2O + CO2 (R00691, EC 4.2.1.51). Catalysed by prephenate dehydratase: pheA.
O-Acetyl-L-serine + Hydrogen sulfide <=> L-Cysteine. O-Acetyl-L-serine + Hydrogen sulfide <=> L-Cysteine + Acetate (R00897, EC 2.5.1.47). Catalysed by cysteine synthase: OG774_29085.
3-Dehydroshikimate <=> 3,4-Dihydroxybenzoate. 3-Dehydroshikimate <=> 3,4-Dihydroxybenzoate + H2O (R01627, EC 4.2.1.118). Catalysed by 3-dehydroshikimate dehydratase: OG774_28605.
trans,trans-Farnesyl diphosphate <=> di-trans,poly-cis-Undecaprenyl diphosphate. trans,trans-Farnesyl diphosphate + 8 Isopentenyl diphosphate <=> di-trans,poly-cis-Undecaprenyl diphosphate + 8 Diphosphate (R06447, EC 2.5.1.31). Catalysed by undecaprenyl diphosphate synthase: OG774_00690.
Acyl-carrier protein + Malonyl-CoA <=> Malonyl-[acyl-carrier protein]. Malonyl-CoA + Acyl-carrier protein <=> CoA + Malonyl-[acyl-carrier protein] (R01626, EC 2.3.1.39). Catalysed by [acyl-carrier-protein] S-malonyltransferase: OG774_01660.
Ultra-long-chain mono-unsaturated trans-2-enoyl-[acyl-carrier protein] <=> Ultra-long-chain mono-unsaturated acyl-[acyl-carrier protein]. Ultra-long-chain mono-unsaturated acyl-[acyl-carrier protein] + NAD+ <=> Ultra-long-chain mono-unsaturated trans-2-enoyl-[acyl-carrier protein] + NADH + H+ (R13269, EC 1.3.1.118). Catalysed by meromycolic acid enoyl-[acyl-carrier protein] reductase: fabI (OG774_05415).
Ultra-long-chain di-unsaturated trans-2-enoyl-[acyl-carrier protein] <=> Ultra-long-chain di-unsaturated acyl-[acyl-carrier protein]. Ultra-long-chain di-unsaturated acyl-[acyl-carrier protein] + NAD+ <=> Ultra-long-chain di-unsaturated trans-2-enoyl-[acyl-carrier protein] + NADH + H+ (R13273, EC 1.3.1.118). Catalysed by meromycolic acid enoyl-[acyl-carrier protein] reductase: fabI.
Acetyl-CoA <=> Malonyl-CoA. ATP + Acetyl-CoA + HCO3- <=> ADP + Orthophosphate + Malonyl-CoA (R00742, EC 6.4.1.2). Catalysed by acetyl-CoA carboxylase, biotin carboxylase subunit: OG774_17840; acetyl-CoA/propionyl-CoA/long-chain acyl-CoA carboxylase, biotin carboxylase, biotin carboxyl carrier protein: OG774_12985, OG774_14140.
Acetaldehyde <=> Acetate. Acetaldehyde + NAD+ + H2O <=> Acetate + NADH + H+ (R00710, EC 1.2.1.3). Catalysed by aldehyde dehydrogenase (NAD+): OG774_00100, OG774_13815.
Acetate <=> Acetyl-CoA. ATP + Acetate + CoA <=> AMP + Diphosphate + Acetyl-CoA (R00235, EC 6.2.1.1). Catalysed by acetyl-CoA synthetase: OG774_00990, acs (OG774_08450), acs (OG774_09660), OG774_27850, OG774_28790.
Propanoyl-CoA + Acetyl-CoA <=> 2-Methylacetoacetyl-CoA. Propanoyl-CoA + Acetyl-CoA <=> CoA + 2-Methylacetoacetyl-CoA (R00927, EC 2.3.1.16). Catalysed by acetyl-CoA acyltransferase: OG774_14245.
Acetaldehyde <=> Acetate. Acetaldehyde + NADP+ + H2O <=> Acetate + NADPH + H+ (R00711, EC 1.2.1.-). Catalysed by aldehyde dehydrogenase: OG774_16215.
Malonyl-CoA <=> Dodecanoyl-[acyl-carrier protein]. Malonyl-CoA + Acetyl-CoA <=> Dodecanoyl-[acyl-carrier protein] (R11671). Catalysed by 3-oxoacyl-[acyl-carrier protein] reductase: OG774_01890, OG774_02370, OG774_05420, OG774_07240, OG774_14865, OG774_16500, OG774_26330; [acyl-carrier-protein] S-malonyltransferase: OG774_01660.
L-Aspartate <=> Oxaloacetate. L-Aspartate + 2-Oxoglutarate <=> Oxaloacetate + L-Glutamate (R00355, EC 2.6.1.1). Catalysed by aspartate aminotransferase: OG774_24480.
Phosphoenolpyruvate + Glycerone <=> Pyruvate + Glycerone phosphate (R01012, EC 2.7.1.121). Catalysed by phosphoenolpyruvate---glycerone phosphotransferase subunit DhaK: dhaK (OG774_28550).
Pyruvate <=> Phosphoenolpyruvate. ATP + Pyruvate + H2O <=> AMP + Phosphoenolpyruvate + Orthophosphate (R00199, EC 2.7.9.2). Catalysed by pyruvate, water dikinase: OG774_07830, OG774_07925, ppsA (OG774_09790).
Pyruvate <=> Phosphoenolpyruvate. ATP + Pyruvate <=> ADP + Phosphoenolpyruvate (R00200, EC 2.7.1.40). Catalysed by pyruvate kinase: pyk (OG774_08485).
Pyruvate <=> Acetyl-CoA. Pyruvate + CoA + NAD+ <=> Acetyl-CoA + CO2 + NADH + H+ (R00209, EC 1.2.1.104). Catalysed by pyruvate dehydrogenase E1 component: aceE (OG774_01680), aceE (OG774_04460), OG774_17770; dihydrolipoyl dehydrogenase: lpdA; pyruvate dehydrogenase E2 component (dihydrolipoyllysine-residue acetyltransferase): sucB (OG774_02885), OG774_04465.
Pyruvate <=> Acetyl-CoA. 2 Reduced ferredoxin + Acetyl-CoA + CO2 + 2 H+ <=> 2 Oxidized ferredoxin + Pyruvate + CoA (R01196, EC 1.2.7.11). Catalysed by 2-oxoglutarate/2-oxoacid ferredoxin oxidoreductase subunit alpha: OG774_24185; 2-oxoglutarate/2-oxoacid ferredoxin oxidoreductase subunit beta: OG774_24180.
Oxaloacetate <=> Phosphoenolpyruvate. GTP + Oxaloacetate <=> GDP + Phosphoenolpyruvate + CO2 (R00431, EC 4.1.1.32). Catalysed by phosphoenolpyruvate carboxykinase (GTP): OG774_21750.
Oxaloacetate <=> Phosphoenolpyruvate. ITP + Oxaloacetate <=> IDP + Phosphoenolpyruvate + CO2 (R00726, EC 4.1.1.32). Catalysed by phosphoenolpyruvate carboxykinase (GTP): OG774_21750.
Sinapyl alcohol <=> Syringyl lignin (R03919, EC 1.11.1.21). Catalysed by catalase-peroxidase: katG (OG774_13975).
Dopamine <=> 3,4-Dihydroxyphenylacetaldehyde. Dopamine + H2O + Oxygen <=> 3,4-Dihydroxyphenylacetaldehyde + Ammonia + Hydrogen peroxide (R04300, EC 1.4.3.21). Catalysed by primary-amine oxidase: OG774_25085.
L-Tyrosine <=> 3-(4-Hydroxyphenyl)pyruvate. L-Tyrosine + 2-Oxoglutarate <=> 3-(4-Hydroxyphenyl)pyruvate + L-Glutamate (R00734, EC 2.6.1.1, 2.6.1.9). Catalysed by aspartate aminotransferase: OG774_24480; histidinol-phosphate aminotransferase: OG774_06405, cobC, hisC.
Coniferyl alcohol <=> Guaiacyl lignin (R02596, EC 1.11.1.21). Catalysed by catalase-peroxidase: katG.
4-Coumaryl alcohol <=> p-Hydroxyphenyl lignin (R04007, EC 1.11.1.21). Catalysed by catalase-peroxidase: katG.
all-trans-Neurosporene <=> beta-Zeacarotene (R04801, EC 5.5.1.19). Catalysed by lycopene beta-cyclase: OG774_05580.
Isopentenyl diphosphate + Geranyl diphosphate <=> 2-cis,6-trans-Farnesyl diphosphate. Geranyl diphosphate + Isopentenyl diphosphate <=> 2-cis,6-trans-Farnesyl diphosphate + Diphosphate (R08528, EC 2.5.1.68). Catalysed by short-chain Z-isoprenyl diphosphate synthase: OG774_26775.
Dimethylallyl diphosphate <=> tRNA containing 6-isopentenyladenosine. Dimethylallyl diphosphate + tRNA adenine <=> Diphosphate + tRNA containing 6-isopentenyladenosine (R01122, EC 2.5.1.75). Catalysed by tRNA dimethylallyltransferase: miaA (OG774_09865).
Dimethylallyl diphosphate <=> 1-Hydroxy-2-methyl-2-butenyl 4-diphosphate. Dimethylallyl diphosphate + 2 Oxidized ferredoxin + H2O <=> 1-Hydroxy-2-methyl-2-butenyl 4-diphosphate + 2 Reduced ferredoxin + 2 H+ (R08210, EC 1.17.7.4). Catalysed by 4-hydroxy-3-methylbut-2-en-1-yl diphosphate reductase: OG774_26855.
Menaquinone <=> Menaquinol. Menaquinone + H+ + NADH <=> Menaquinol + NAD+ (R02964, EC 1.6.5.2). Catalysed by NAD(P)H dehydrogenase (quinone): wrbA (OG774_17000), wrbA (OG774_27110); NAD(P)H dehydrogenase (quinone): OG774_07585, OG774_21360, OG774_27370.
Isochorismate <=> (2S,3S)-2,3-Dihydro-2,3-dihydroxybenzoate. Isochorismate + H2O <=> (2S,3S)-2,3-Dihydro-2,3-dihydroxybenzoate + Pyruvate (R03037, EC 3.3.2.1). Catalysed by bifunctional isochorismate lyase / aryl carrier protein: OG774_11490.
(2S,3S)-2,3-Dihydro-2,3-dihydroxybenzoate <=> 2,3-Dihydroxybenzoate. (2S,3S)-2,3-Dihydro-2,3-dihydroxybenzoate + NAD+ <=> 2,3-Dihydroxybenzoate + NADH + H+ (R01505, EC 1.3.1.28). Catalysed by 2,3-dihydro-2,3-dihydroxybenzoate dehydrogenase: OG774_11505.
2,3-Dihydroxybenzoate <=> Enterochelin. 6 ATP + 3 2,3-Dihydroxybenzoate + 3 L-Serine <=> Enterochelin + 6 AMP + 6 Diphosphate (R07644, EC 6.3.2.14). Catalysed by bifunctional isochorismate lyase / aryl carrier protein: OG774_11490; 2,3-dihydroxybenzoate---[aryl-carrier protein] ligase: OG774_11495.
Phylloquinol <=> Phylloquinone. Phylloquinone + NADH + H+ <=> Phylloquinol + NAD+ (R03816, EC 1.6.5.2). Catalysed by NAD(P)H dehydrogenase (quinone): wrbA; NAD(P)H dehydrogenase (quinone): OG774_07585, OG774_21360, OG774_27370.
Diacetyl <=> (S)-Acetoin. Diacetyl + NADH + H+ <=> (S)-Acetoin + NAD+ (R09078, EC 1.1.1.304). Catalysed by meso-butanediol dehydrogenase / (S,S)-butanediol dehydrogenase / diacetyl reductase: OG774_06500; meso-butanediol dehydrogenase / (S,S)-butanediol dehydrogenase / diacetyl reductase: OG774_27945.
L-Valine <=> 3-Methyl-2-oxobutanoic acid. L-Valine + Pyruvate <=> 3-Methyl-2-oxobutanoic acid + L-Alanine (R01215, EC 2.6.1.66). Catalysed by alanine-synthesizing transaminase: OG774_14520.
2-Oxoglutarate <=> Succinyl-CoA. 2 Reduced ferredoxin + Succinyl-CoA + CO2 + 2 H+ <=> 2 Oxidized ferredoxin + 2-Oxoglutarate + CoA (R01197, EC 1.2.7.11, 1.2.7.3). Catalysed by 2-oxoglutarate/2-oxoacid ferredoxin oxidoreductase subunit alpha: OG774_24185; 2-oxoglutarate/2-oxoacid ferredoxin oxidoreductase subunit beta: OG774_24180.
2-Oxoglutarate <=> Succinyl-CoA. 2-Oxoglutarate + CoA + NAD+ <=> Succinyl-CoA + CO2 + NADH + H+ (R08549, EC 1.2.1.105). Catalysed by dihydrolipoyl dehydrogenase: lpdA; multifunctional 2-oxoglutarate metabolism enzyme: OG774_12475.
L-Glutamate <=> 2-Oxoglutarate. 2 L-Glutamate + NADP+ <=> L-Glutamine + 2-Oxoglutarate + NADPH + H+ (R00114, EC 1.4.1.13). Catalysed by glutamate synthase (NADPH) large chain: gltB (OG774_06280), gltB (OG774_09140); glutamate synthase (NADPH) small chain: OG774_06275, OG774_09135.
L-Glutamate <=> L-Glutamyl 5-phosphate. ATP + L-Glutamate <=> ADP + L-Glutamyl 5-phosphate (R00239, EC 2.7.2.11). Catalysed by glutamate 5-kinase: proB (OG774_00365).
L-Glutamate <=> N-Acetyl-L-glutamate. Acetyl-CoA + L-Glutamate <=> CoA + N-Acetyl-L-glutamate (R00259, EC 2.3.1.1). Catalysed by amino-acid N-acetyltransferase: OG774_10065; glutamate N-acetyltransferase / amino-acid N-acetyltransferase: argJ (OG774_03605).
N-Acetyl-L-glutamate <=> N-Acetyl-L-glutamate 5-phosphate. ATP + N-Acetyl-L-glutamate <=> ADP + N-Acetyl-L-glutamate 5-phosphate (R02649, EC 2.7.2.8). Catalysed by acetylglutamate kinase: argB (OG774_03610).
Uroporphyrinogen I <=> Coproporphyrinogen I. Uroporphyrinogen I <=> Coproporphyrinogen I + 4 CO2 (R04972, EC 4.1.1.37). Catalysed by uroporphyrinogen decarboxylase: hemE.
Coproporphyrinogen III <=> Coproporphyrin III. Coproporphyrinogen III + 3 Oxygen <=> Coproporphyrin III + 3 Hydrogen peroxide (R04178, EC 1.3.3.15). Catalysed by protoporphyrinogen/coproporphyrinogen III oxidase: hemG.
Protoporphyrin <=> Magnesium protoporphyrin. ATP + Protoporphyrin + Magnesium cation + H2O <=> ADP + Orthophosphate + Magnesium protoporphyrin + 2 H+ (R03877, EC 6.6.1.1). Catalysed by magnesium chelatase subunit D: OG774_10455; magnesium chelatase subunit I: OG774_05100.
Heme <=> Heme O. Heme + H2O + trans,trans-Farnesyl diphosphate <=> Heme O + Diphosphate (R07411, EC 2.5.1.141). Catalysed by heme o synthase: OG774_05660.
Heme O <=> Heme A. Heme O + H2O + 2 Acceptor <=> Heme A + 2 Reduced acceptor (R07412, EC 1.17.99.9). Catalysed by heme a synthase: OG774_05645.
Heme <=> Biliverdin. Heme + 6 Reduced ferredoxin + 3 Oxygen + 6 H+ <=> Biliverdin + Fe2+ + CO + 6 Oxidized ferredoxin + 3 H2O (R11579, EC 1.14.15.20). Catalysed by heme oxygenase (biliverdin-producing, ferredoxin): OG774_02750.
3-Phospho-D-glycerate <=> 3-Phospho-D-glyceroyl phosphate. ATP + 3-Phospho-D-glycerate <=> ADP + 3-Phospho-D-glyceroyl phosphate (R01512, EC 2.7.2.3). Catalysed by phosphoglycerate kinase: OG774_05745.
3-Phospho-D-glycerate <=> 3-Phosphonooxypyruvate. 3-Phospho-D-glycerate + NAD+ <=> 3-Phosphonooxypyruvate + NADH + H+ (R01513, EC 1.1.1.95). Catalysed by D-3-phosphoglycerate dehydrogenase / 2-oxoglutarate reductase: OG774_04400, serA (OG774_07505), serA (OG774_11190), serA (OG774_11870).
L-Serine <=> Pyruvate. L-Serine <=> Pyruvate + Ammonia (R00220, EC 4.3.1.17, 4.3.1.19). Catalysed by L-serine dehydratase: OG774_13575; threonine dehydratase: ilvA (OG774_05260), OG774_26740.
L-Serine <=> O-Phospho-L-serine. O-Phospho-L-serine + H2O <=> L-Serine + Orthophosphate (R00582, EC 3.1.3.3). Catalysed by phosphoserine phosphatase: serB (OG774_27745).
O-Phospho-L-serine <=> 3-Phosphonooxypyruvate. O-Phospho-L-serine + 2-Oxoglutarate <=> 3-Phosphonooxypyruvate + L-Glutamate (R04173, EC 2.6.1.52). Catalysed by phosphoserine aminotransferase: serC (OG774_14955).
L-Serine <=> L-Cysteine. L-Serine + Hydrogen sulfide <=> L-Cysteine + H2O (R00891, EC 4.2.1.22). Catalysed by cystathionine beta-synthase: OG774_02920, OG774_26720.
L-Serine <=> L-Cystathionine. L-Serine + L-Homocysteine <=> L-Cystathionine + H2O (R01290, EC 4.2.1.22). Catalysed by cystathionine beta-synthase: OG774_02920, OG774_26720.
L-Homocysteine <=> L-Methionine. 5-Methyltetrahydrofolate + L-Homocysteine <=> Tetrahydrofolate + L-Methionine (R00946, EC 2.1.1.13). Catalysed by 5-methyltetrahydrofolate--homocysteine methyltransferase: metH (OG774_05065); methionine synthase / methylenetetrahydrofolate reductase (NADH): OG774_07210, OG774_16990.
2-(2'-Methylthio)ethylmalic acid <=> 3-(2'-Methylthio)ethylmalic acid (R08620, EC 4.2.1.170). Catalysed by 3-isopropylmalate/(R)-2-methylmalate dehydratase large subunit: leuC.
2-Oxo-5-methylthiopentanoic acid <=> Homomethionine. 2-Oxo-5-methylthiopentanoic acid + L-Amino acid <=> Homomethionine + 2-Oxo acid (R08622, EC 2.6.1.-). Catalysed by branched-chain amino acid aminotransferase: OG774_02925.
L-Homocysteine <=> L-Methionine. 5-Methyltetrahydropteroyltri-L-glutamate + L-Homocysteine <=> Tetrahydropteroyltri-L-glutamate + L-Methionine (R04405, EC 2.1.1.14). Catalysed by 5-methyltetrahydropteroyltriglutamate--homocysteine methyltransferase: OG774_05775, OG774_08070, OG774_14365, metE (OG774_14685), OG774_21225, OG774_21505, OG774_28240.
D-Glycerate <=> 2-Phospho-D-glycerate. D-Glycerate + ATP <=> 2-Phospho-D-glycerate + ADP (R08572, EC 2.7.1.165). Catalysed by glycerate 2-kinase: OG774_02950.
2-Phospho-D-glycerate <=> Phosphoenolpyruvate. 2-Phospho-D-glycerate <=> Phosphoenolpyruvate + H2O (R00658, EC 4.2.1.11). Catalysed by enolase 1/2/3: eno (OG774_26655).
2-Phospho-D-glycerate <=> 3-Phospho-D-glycerate (R01518, EC 5.4.2.11, 5.4.2.12). Catalysed by 2,3-bisphosphoglycerate-dependent phosphoglycerate mutase: OG774_23830; 2,3-bisphosphoglycerate-independent phosphoglycerate mutase: OG774_07560.
Ammonia <=> L-Glutamine. L-Glutamine + H2O <=> L-Glutamate + Ammonia (R00256, EC 3.5.1.2, 6.3.5.5). Catalysed by glutaminase: glsA (OG774_23210), glsA (OG774_23215); carbamoyl-phosphate synthase large subunit: carB; carbamoyl-phosphate synthase small subunit: carA; phosphoribosylformylglycinamidine synthase subunit PurQ / glutaminase: purQ (OG774_22215).
L-Proline <=> (S)-1-Pyrroline-5-carboxylate. L-Proline + NAD+ <=> (S)-1-Pyrroline-5-carboxylate + NADH + H+ (R01248, EC 1.5.1.2). Catalysed by pyrroline-5-carboxylate reductase: proC (OG774_23860).
L-Proline <=> (S)-1-Pyrroline-5-carboxylate. L-Proline + NADP+ <=> (S)-1-Pyrroline-5-carboxylate + NADPH + H+ (R01251, EC 1.5.1.2). Catalysed by pyrroline-5-carboxylate reductase: proC.
L-Proline <=> (S)-1-Pyrroline-5-carboxylate. L-Proline + Quinone <=> (S)-1-Pyrroline-5-carboxylate + Hydroquinone (R01253, EC 1.5.5.2). Catalysed by RHH-type transcriptional regulator, proline utilization regulon repressor / proline dehydrogenase / delta 1-pyrroline-5-carboxylate dehydrogenase: OG774_27540.
ATP + Glycerol <=> ADP + sn-Glycerol 3-phosphate (R00847, EC 2.7.1.30). Catalysed by glycerol kinase: glpK (OG774_13015).
Links sn-Glycerol 3-phosphate and Glycerol. sn-Glycerol 3-phosphate + H2O <=> Glycerol + Orthophosphate (R00841, EC 3.1.3.21). Catalysed by glycerol-1-phosphatase: OG774_03680.
ATP + Glycerone <=> ADP + Glycerone phosphate (R01011, EC 2.7.1.29). Catalysed by triose/dihydroxyacetone kinase / FAD-AMP lyase (cyclizing): OG774_02710.
Links D-Glyceraldehyde and D-Glycerate. D-Glyceraldehyde + NAD+ + H2O <=> D-Glycerate + NADH + H+ (R01752, EC 1.2.1.3). Catalysed by aldehyde dehydrogenase (NAD+): OG774_00100, OG774_13815.
Links Triacylglycerol and 1,2-Diacyl-sn-glycerol. Triacylglycerol + H2O <=> 1,2-Diacyl-sn-glycerol + Fatty acid (R02250, EC 3.1.1.3). Catalysed by triacylglycerol lipase: OG774_06455.
CDP-diacylglycerol <=> Phosphatidylserine. CDP-diacylglycerol + L-Serine <=> CMP + Phosphatidylserine (R01800, EC 2.7.8.8). Catalysed by CDP-diacylglycerol---serine O-phosphatidyltransferase: pssA (OG774_15760).
Phosphatidylserine <=> Phosphatidylethanolamine. Phosphatidylserine <=> Phosphatidylethanolamine + CO2 (R02055, EC 4.1.1.65). Catalysed by phosphatidylserine decarboxylase: OG774_15755.
Phosphatidate <=> CDP-diacylglycerol. CTP + Phosphatidate <=> Diphosphate + CDP-diacylglycerol (R01799, EC 2.7.7.41). Catalysed by phosphatidate cytidylyltransferase: OG774_10640.
Phosphatidate <=> 1-Acyl-sn-glycerol 3-phosphate. Phosphatidate + CoA <=> 1-Acyl-sn-glycerol 3-phosphate + Acyl-CoA (R02241, EC 2.3.1.51). Catalysed by 1-acyl-sn-glycerol-3-phosphate acyltransferase: OG774_03085.
Links Triacylglycerol and 1,2-Diacyl-sn-glycerol. Triacylglycerol + CoA <=> 1,2-Diacyl-sn-glycerol + Acyl-CoA (R02251, EC 2.3.1.20). Catalysed by wax synthase / diacylglycerol O-acyltransferase: OG774_08130, OG774_12645, OG774_17185, OG774_24425, OG774_29735.
Phosphatidylethanolamine <=> Phosphatidyl-N-methylethanolamine. S-Adenosyl-L-methionine + Phosphatidylethanolamine <=> S-Adenosyl-L-homocysteine + Phosphatidyl-N-methylethanolamine (R02056, EC 2.1.1.17). Catalysed by phosphatidylethanolamine/phosphatidyl-N-methylethanolamine N-methyltransferase: OG774_09465, OG774_17315, OG774_27635.
